Pathway: Phosphonate and phosphinate metabolism - Yersinia enterocolitica subsp. palearctica Y11 (serotype:0:3)
KEGG pathway yey00440
Organism: Yersinia enterocolitica subsp. palearctica Y11 (serotype:0:3) (Prokaryotes > Bacteria > Enterobacteria > Yersinia)
Derived from the reference map by orthology, which does not show that the pathway is active here.
Class: Metabolism > Metabolism of other amino acids

Reactions
Methylphosphonate => alpha-D-Ribose 1-methylphosphonate 5-triphosphate. ATP + Methylphosphonate <=> alpha-D-Ribose 1-methylphosphonate 5-triphosphate + Adenine (R10185, EC 2.7.8.37). Catalysed by alpha-D-ribose 1-methylphosphonate 5-triphosphate synthase subunit PhnL: Y11_37061; alpha-D-ribose 1-methylphosphonate 5-triphosphate synthase subunit PhnI: Y11_37101; alpha-D-ribose 1-methylphosphonate 5-triphosphate synthase subunit PhnH: Y11_37111; alpha-D-ribose 1-methylphosphonate 5-triphosphate synthase subunit PhnG: Y11_37121.
alpha-D-Ribose 1-methylphosphonate 5-triphosphate => alpha-D-Ribose 1-methylphosphonate 5-phosphate. alpha-D-Ribose 1-methylphosphonate 5-triphosphate + H2O <=> alpha-D-Ribose 1-methylphosphonate 5-phosphate + Diphosphate (R10186, EC 3.6.1.63). Catalysed by alpha-D-ribose 1-methylphosphonate 5-triphosphate diphosphatase: Y11_37051.
alpha-D-Ribose 1-methylphosphonate 5-phosphate => Methane + alpha-D-Ribose 1,2-cyclic phosphate 5-phosphate. alpha-D-Ribose 1-methylphosphonate 5-phosphate + S-Adenosyl-L-methionine + Reduced acceptor <=> alpha-D-Ribose 1,2-cyclic phosphate 5-phosphate + Methane + L-Methionine + 5'-Deoxyadenosine + Acceptor (R10204, EC 4.7.1.1). Catalysed by alpha-D-ribose 1-methylphosphonate 5-phosphate C-P lyase: Y11_37081.
alpha-D-Ribose 1,2-cyclic phosphate 5-phosphate => D-Ribose 1,5-bisphosphate. alpha-D-Ribose 1,2-cyclic phosphate 5-phosphate + H2O <=> D-Ribose 1,5-bisphosphate (R10205, EC 3.1.4.55). Catalysed by phosphoribosyl 1,2-cyclic phosphate phosphodiesterase: Y11_37021.
